One subsystem of GCA_000742135.1 (dienerlab/2026_strain_course), a genome-scale metabolic model of an organism or community that the file does not name: 5 reactions and 3 genes.

1. S-methyl-5'-thioadenosine:phosphate S-methyl-5-thio-alpha-D-ribosyl-transferase, EC 2.4.2.28
   Phosphate + 5-Methylthioadenosine ⇌ Adenine + methylthioribose-1-phosphate  (cytosol)
   Genes: KN046818_1_3645

2. 5-Methylthio-5-deoxy-D-ribose-1-phosphate ketol-isomerase, EC 5.3.1.23
   methylthioribose-1-phosphate ⇌ methylthioribulose-1-phosphate  (cytosol)
   Genes: KN046818_1_1114

3. 5-deoxyadenosine phosphorylase, EC 2.4.2.28
   Phosphate + 5'-Deoxyadenosine → Adenine + 5-Deoxyribose-1-phosphate  (cytosol)
   Genes: KN046818_1_3645

4. S-methyl-5-thioribose-1-phosphate isomerase, EC 5.3.1.23
   5-Deoxyribose-1-phosphate ⇌ 5-deoxy-D-ribulose-1-phosphate-c0  (cytosol)
   Genes: KN046818_1_1114

5. 5-deoxyribulose-1-phosphate aldolase, EC 4.1.2.62
   5-deoxy-D-ribulose-1-phosphate-c0 ⇌ Acetaldehyde + Glycerone-phosphate  (cytosol)
   Genes: KN046818_1_3425

Genes: KN046818_1_3645, KN046818_1_1114, KN046818_1_3425

Subsystem: 5'-deoxyadenosine degradation I